Histidine metabolism - Streptococcus agalactiae GD201008-001 (serotype Ia)
KEGG pathway sgc00340
Organism: Streptococcus agalactiae GD201008-001 (serotype Ia) (Prokaryotes > Bacteria > Bacilli > Streptococcus)
The steps and any description are KEGG's general ones. This genome's genes are matched to them by orthology.
Class: Metabolism > Amino acid metabolism

Reactions:
L-Histidinol phosphate => L-Histidinol. L-Histidinol phosphate + H2O <=> L-Histidinol + Orthophosphate (R03013, EC 3.1.3.15). Catalysed by histidinol-phosphatase (PHP family): A964_1189.
L-Glutamate + L-Cysteine => gamma-L-Glutamyl-L-cysteine. ATP + L-Glutamate + L-Cysteine <=> ADP + Orthophosphate + gamma-L-Glutamyl-L-cysteine (R00894, EC 6.3.2.2). Catalysed by glutamate---cysteine ligase: gshA (A964_1741).
